PWY-6151-GS in an organism or community that the file does not name
Subsystem of CG (cumbof/muODE), a genome-scale metabolic model of an organism or community that the file does not name. It holds 6 reactions and 3 genes.

- H2O + S-Ribosylhomocysteine ⇌ Homocysteine + D-Ribose in the cytosol. S-(5-deoxy-D-ribos-5-yl)-L-homocysteine homocysteine-lyase (EC 4.4.1.21), encoded by CP102272_1_5139.
- Homocysteine + 5-Methyltetrahydropteroyltri-L-glutamate → L-Methionine + Tetrahydropteroyltri-L-glutamate in the cytosol. 5-Methyltetrahydropteroyltri-L-glutamate:L-homocysteine S-methyltransferase (EC 2.1.1.14), no gene assigned.
- H2O + ATP + L-Methionine → PPi + Phosphate + H+ + S-Adenosyl-L-methionine in the cytosol. ATP:L-methionine S-adenosyltransferase (EC 2.5.1.6), encoded by CP102272_1_14.
- 5-Methyltetrahydropteroyltri-L-glutamate + Selenohomocysteine ⇌ Tetrahydropteroyltri-L-glutamate + Selenomethionine in the cytosol. 5-methyltetrahydropteroyltri-L-glutamate:L-selenohomocysteine Se-methyltransferase (EC 2.1.1.13), encoded by CP102272_1_1825.
- H2O + ATP + Selenomethionine → PPi + Phosphate + H+ + Se-Adenosylselenomethionine in the cytosol. ATP:L-selenomethione S-adenosyltransferase (EC 2.5.1.6), encoded by CP102272_1_14.
- S-Ribosylhomocysteine ⇌ Homocysteine + 4-5-dihydroxy-2-3-pentanedione in the cytosol. S-ribosylhomocysteine lyase (EC 4.4.1.21), encoded by CP102272_1_5139.